187979.0 (lanl/friendlyNets): Porphyrin and chlorophyll metabolism
Organism: Mitsuokella jalaludinii
35 reactions and 28 genes.
The model file names no subsystems; reactions are grouped by the subsystem or pathway that their identifiers have in BiGG, VMH, KEGG or MetaCyc, so a group may be only a fragment of its pathway.

- Cob(I)yrinate diamide + ATP + H+ → Triphosphate + Adenosyl cobyrinate diamide in the cytosol. ATP:cob(I)yrinic acid-a,c-diamide Cobeta-adenosyltransferase (EC 2.5.1.17), encoded by WP_270528294.1 or WP_255240564.1.
- 4 H2O + 4 ATP + 4 L-Glutamine + Adenosyl cobyrinate diamide → 4 ADP + 4 Phosphate + 4 L-Glutamate + 4 H+ + Adenosylcobyric acid in the cytosol. adenosylcobyric acid synthase (glutamine-hydrolysing) (EC 6.3.5.10), encoded by WP_270528106.1.
- tRNA-Glu + ATP + L-Glutamate → L-Glutamyl-tRNA-Glu + PPi + AMP + H+ in the cytosol. L-Glutamate:tRNA(Glu) ligase (AMP-forming) (EC 6.1.1.17, 6.1.1.24), encoded by gltX [WP_226867651.1] or gltX [WP_226867651.1].
- NADPH + H+ + L-Glutamyl-tRNA-Glu ⇌ NADP + L-Glutamate1-semialdehyde + tRNA-Glu in the cytosol. L-glutamate-semialdehyde: NADP+ oxidoreductase(L-glutamyl-tRNA(Glu)-forming) (EC 1.2.1.70), encoded by WP_270528521.1.
- 5-Aminolevulinate ⇌ L-Glutamate1-semialdehyde in the cytosol. (S)-4-Amino-5-oxopentanoate 4,5-aminomutase (EC 5.4.3.8), encoded by WP_036376272.1.
- (R)-1-Aminopropan-2-yl phosphate + Adenosylcobyric acid + ATP → Adenosyl cobinamide phosphate + ADP + Phosphate + H+ in the cytosol. adenosylcobyric acid:(R)-1-aminopropan-2-yl phosphate ligase (EC 6.3.1.10), encoded by WP_270528107.1.
- GTP + Adenosyl cobinamide phosphate → Adenosylcobinamide-GDP + PPi + H+ in the cytosol. Adenosyl cobinamide phosphate guanyltransferase (EC 2.7.7.62), encoded by WP_226866925.1.
- alpha-Ribazole + Adenosylcobinamide-GDP ⇌ Calomide + H+ + GMP in the cytosol. Adenosylcobalamin 5'-phosphate synthase (EC 2.7.8.26), encoded by WP_270528108.1.
- 1-Aminopropan-2-ol + ATP + Adenosylcobyric acid → ADP + Phosphate + H+ + Adenosyl cobinamide in the cytosol. adenosylcobyric acid:(R)-1-aminopropan-2-ol ligase (ADP-forming) (EC 6.3.1.10), encoded by WP_270528107.1.
- Adenosyl cobinamide + ATP → ADP + H+ + Adenosyl cobinamide phosphate in the cytosol. Adenosyl cobinamide kinase (EC 2.7.1.156), encoded by WP_226866925.1.
- GTP + Adenosyl cobinamide → GDP + H+ + Adenosyl cobinamide phosphate in the cytosol. rxn04413 (EC 2.7.1.156), encoded by WP_226866925.1.
- 2 5-Aminolevulinate → 2 H2O + H+ + Porphobilinogen in the cytosol. 5-aminolevulinate hydro-lyase (adding 5-aminolevulinate and cyclizing; porphobilinogen-forming) (EC 4.2.1.24), encoded by WP_270528524.1.
- 4 Porphobilinogen + H2O → Hydroxymethylbilane + 4 NH3 in the cytosol. porphobilinogen:(4-[2-carboxyethyl]-3-[carboxymethyl]pyrrol-2-yl)methyltransferase (hydrolysing) (EC 2.5.1.61, 4.3.1.8), encoded by WP_270528522.1.
- Hydroxymethylbilane ⇌ UroporphyrinogenIII + H2O in the cytosol. Hydroxymethylbilane hydro-lyase(cyclizing) (EC 4.2.1.75), encoded by WP_270528523.1.
- Precorrin 2 + NAD ⇌ Sirohydrochlorin + NADH + 2 H+ in the cytosol. S-Adenosyl-L-methionine:uroporphyrin-III C-methyltransferase (EC 1.3.1.76), encoded by WP_270528520.1.
- Co2+ + Sirohydrochlorin ⇌ Cobalt-precorrin 2 + 2 H+ in the cytosol. sirohydrochlorin cobalt-lyase (EC 4.99.1.3), encoded by WP_270527869.1 or WP_270528969.1.
- S-Adenosyl-L-methionine + Cobalt-precorrin 2 ⇌ Cobalt-factor III + S-Adenosyl-homocysteine + H+ in the cytosol. S-adenosyl-L-methionine:cobalt-factor-II C20-methyltransferase (EC 2.1.1.151), encoded by WP_270528968.1.
- S-Adenosyl-L-methionine + Cobalt-precorrin 4 ⇌ S-Adenosyl-homocysteine + Cobalt-precorrin 5 + H+ in the cytosol. cobalt-precorrin-4 methyltransferase (EC 2.1.1.133), encoded by WP_270528101.1.
- S-Adenosyl-L-methionine + Cobalt-precorrin 5B ⇌ Cobalt-precorrin 6 + S-Adenosyl-homocysteine + H+ in the cytosol. S-adenosyl-L-methionine:cobalt-precorrin-5B (C1)-methyltransferase (EC 2.1.1.195), encoded by WP_270528098.1.
- Cobalt-precorrin 3 + S-Adenosyl-L-methionine ⇌ S-Adenosyl-homocysteine + Cobalt-precorrin 4 in the cytosol. precorrin-3B C17-methyltransferase (EC 2.1.1.131), encoded by WP_270528103.1.
- Cobalt-precorrin 6B + S-Adenosyl-L-methionine ⇌ S-Adenosyl-homocysteine + H+ + Cobalt-precorrin 7 in the cytosol. rxn07588 (EC 2.1.1.-, 2.1.1.132), encoded by cbiT [WP_270528100.1].
- S-Adenosyl-L-methionine + Cobalt-precorrin 7 ⇌ S-Adenosyl-homocysteine + H+ + Cobalt-precorrin 8 in the cytosol. S-adenosyl-L-methionine:cobalt-precorrin-7 C5-methyltransferase (EC 2.1.1.289), encoded by WP_270528099.1.
- Cobalt-precorrin 8 + 2 H+ ⇌ Cobyrinate in the cytosol. precorrin-8X methylmutase (EC 5.4.1.2, 5.4.99.60), encoded by WP_036377982.1.
- 2 H2O + 2 ATP + 2 L-Glutamine + Cobyrinate → Cob(II)yrinate diamide + 2 ADP + 2 Phosphate + 2 L-Glutamate + 2 H+ in the cytosol. cobyrinate:L-glutamine amido-ligase (ADP-forming) (EC 6.3.5.11), encoded by WP_270528105.1.
- Cobalt-precorrin 7 + S-Adenosyl-L-methionine → CO2 + S-Adenosyl-homocysteine + Cobalt-precorrin 8 in the cytosol. S-adenosyl-L-methionine:precorrin-7 C15-methyltransferase (C-12-decarboxylating) (EC 2.1.1.196), encoded by WP_270528099.1.
- NADPH + H+ + Cobalt-precorrin 6 ⇌ NADP + Cobalt-precorrin 6B in the cytosol. precorrin-6A reductase (EC 1.3.1.54), encoded by WP_270528104.1.
- H2O + Cobalt-precorrin 5 ⇌ Cobalt-precorrin 5B + Acetaldehyde in the cytosol. cobalt-precorrin 5A acylhydrolase (EC 3.7.1.12), encoded by WP_270528102.1.
- Siroheme + 2 H+ ⇌ Sirohydrochlorin + Fe2+ in the cytosol. S-Adenosyl-L-methionine:uroporphyrin-III C-methyltransferase (EC 4.99.1.4), encoded by WP_270528520.1.
- Cobinamide + ATP + H+ → Triphosphate + Adenosyl cobinamide in the cytosol. ATP:cobinamide Cobeta-adenosyltransferase (EC 2.5.1.17), encoded by WP_270528294.1 or WP_255240564.1.
- ATP + Cbl → Calomide + Triphosphate in the cytosol. ATP:cob(I)alamin Co-beta-adenosyltransferase (EC 2.5.1.17), encoded by WP_270528294.1 or WP_255240564.1.
- ATP + L-Threonine → ADP + H+ + L-Threonine phosphate in the cytosol. ATP:L-threonine O-phosphotransferase (EC 2.7.1.-, 2.7.1.177), encoded by WP_270528109.1.
- L-Threonine phosphate + H+ → CO2 + (R)-1-Aminopropan-2-yl phosphate in the cytosol. L-threonine-O-3-phosphate carboxy-lyase (EC 4.1.1.81), encoded by WP_270528110.1.
- Dimethylbenzimidazole + Nicotinate ribonucleotide ⇌ alpha-Ribazole 5'-phosphate + H+ + Niacin in the cytosol. Nicotinate-nucleotide:dimethylbenzimidazole phospho-D-ribosyltransferase (EC 2.4.2.21), encoded by WP_270528638.1.
- H2O + alpha-Ribazole 5'-phosphate → Phosphate + alpha-Ribazole in the cytosol. alpha-ribazole 5-phosphate phosphatase (EC 3.1.3.73), no gene assigned.
- 7(1)-Hydroxychlorophyll a + NADP → Chlorophyll b + NADPH + H+ in the cytosol. 7(1)-hydroxychlorophyll-a:NADP+ oxidoreductase (EC 1.1.1.294), no gene assigned.